One subsystem of SRR9275122.asm1 (Gibbons-Lab/2021_microbiome_course_data), a genome-scale metabolic model of an organism or community that the file does not name: 5 reactions and 1 gene.
The model file names no subsystems; reactions are grouped by the subsystem or pathway that their identifiers have in BiGG, VMH, KEGG or MetaCyc, so a group may be only a fragment of its pathway.

reaction | equation | compartment | EC | gene rule | PMID
CHOLINE-SULFATASE-RXN | Choline sulfate + H2O => Choline + H+ + Sulfate | cytosol | 3.1.6.6 | k141_331_26 | -
Carnitine 3 dehydrogenase | L-Carnitine + NAD+ => 3 dehydrocarnitine + H+ + NADH | cytosol | - | - | -
3 oxoacid CoA transferase  Succinyl CoA dehydrocarnitine | 3 dehydrocarnitine + Succinyl-CoA => 3 dehydrocarnitine coenzyme A + Succinate | cytosol | - | - | -
Glycine betaine CoA C acetyltransferase | CoA + 3 dehydrocarnitine coenzyme A <=> Acetyl-CoA + Glycine betaine coenzyme A | cytosol | - | - | -
Glycine betaine CoA thioesterase | Glycine betaine coenzyme A + H2O => CoA + Glycine betaine + H+ | cytosol | - | - | -

Subsystem: Alternate Carbon and Nitrogen source, Amines and Polyamines Metabolism